AGORA2 Blautia nov ERR2230116: Nucleotide interconversion
Organism: Blautia nov ERR2230116
47 reactions and 34 genes.

reaction | equation | compartment | EC | gene rule | PMID
ADK1: Adenylate Kinase | AMP + ATP <=> 2 ADP | cytosol | 2.7.4.3 | ERR2230116.contigs.RAST.CDS.3062 | -
ADNCYC: Adenylate Cyclase | ATP => 3,5-cyclic AMP(1-) + Diphosphate | cytosol | 4.6.1.1 | ERR2230116.contigs.RAST.CDS.3474 or ERR2230116.contigs.RAST.CDS.3474 | -
ADPRDP: ADPribose Diphosphatase | ADPribose + H2O => AMP + 2 H+ + alpha-D-Ribose 5-phosphate | cytosol | 3.6.1.13 | ERR2230116.contigs.RAST.CDS.2000 | -
ADSS: Adenylosuccinate Synthase | L-aspartate + GTP + IMP => N6-(1,2-Dicarboxyethyl)-AMP + GDP + 2 H+ + phosphate | cytosol | 6.3.4.4 | ERR2230116.contigs.RAST.CDS.102 | -
BPNT: 3, 5-Bisphosphate Nucleotidase | H2O + adenosine 3,5-bismonophosphate(4-) => AMP + phosphate | cytosol | 3.1.3.7, 3.1.3.97 | - | -
CYTDK1: ATPcytidine 5-Phosphotransferase | ATP + Cytidine => ADP + CMP + H+ | cytosol | 2.7.1.213, 2.7.1.48 | ERR2230116.contigs.RAST.CDS.751 or ERR2230116.contigs.RAST.CDS.2785 | -
CYTDK2: cytidine kinase (GTP) | Cytidine + GTP => CMP + GDP + H+ | cytosol | 2.7.1.213, 2.7.1.48 | ERR2230116.contigs.RAST.CDS.751 or ERR2230116.contigs.RAST.CDS.2785 | -
CYTDK3: ITPcytidine 5-phosphotransferase | Cytidine + ITP(3-) => CMP + H+ + IDP(3-) | cytosol | 2.7.4.14 | ERR2230116.contigs.RAST.CDS.2326 or ERR2230116.contigs.RAST.CDS.3304 or ERR2230116.contigs.RAST.CDS.2688 or ERR2230116.contigs.RAST.CDS.209 or ERR2230116.contigs.RAST.CDS.3468 or ERR2230116.contigs.RAST.CDS.1385 or ERR2230116.contigs.RAST.CDS.90 or ERR2230116.contigs.RAST.CDS.1063 or ERR2230116.contigs.RAST.CDS.2361 | -
CYTK1: Cytidylate Kinase (CMP) | ATP + CMP <=> ADP + CDP | cytosol | 2.7.4.14, 2.7.4.25 | ERR2230116.contigs.RAST.CDS.2361 or ERR2230116.contigs.RAST.CDS.90 or ERR2230116.contigs.RAST.CDS.1063 or ERR2230116.contigs.RAST.CDS.1385 or ERR2230116.contigs.RAST.CDS.3468 or ERR2230116.contigs.RAST.CDS.209 or ERR2230116.contigs.RAST.CDS.2688 or ERR2230116.contigs.RAST.CDS.2326 or ERR2230116.contigs.RAST.CDS.3304 | -
CYTK2: Cytidylate Kinase (dCMP) | ATP + dCMP <=> ADP + dCDP | cytosol | 2.7.4.13, 2.7.4.14, 2.7.4.25 | ERR2230116.contigs.RAST.CDS.209 or ERR2230116.contigs.RAST.CDS.3468 or ERR2230116.contigs.RAST.CDS.3304 or ERR2230116.contigs.RAST.CDS.2326 or ERR2230116.contigs.RAST.CDS.2688 or ERR2230116.contigs.RAST.CDS.1063 or ERR2230116.contigs.RAST.CDS.90 or ERR2230116.contigs.RAST.CDS.2361 or ERR2230116.contigs.RAST.CDS.1385 | -
DGK1: Deoxyguanylate Kinase (dGMP:ATP) | ATP + dGMP <=> ADP + dGDP | cytosol | 2.7.4.12, 2.7.4.13, 2.7.4.8 | ERR2230116.contigs.RAST.CDS.180 or ERR2230116.contigs.RAST.CDS.3425 | -
DURIK1: Deoxyuridine Kinase (ATP:Deoxyuridine) | ATP + Deoxyuridine => ADP + dUMP + H+ | cytosol | 2.7.1.145, 2.7.1.21 | ERR2230116.contigs.RAST.CDS.1465 | -
TMDS: Thymidylate Synthase | dUMP + 5,10-Methylenetetrahydrofolate => 7,8-Dihydrofolate + dTMP | cytosol | 2.1.1.45 | ERR2230116.contigs.RAST.CDS.1503 | -
DTMPK: DTMP Kinase | ATP + dTMP => ADP + dTDP | cytosol | 2.7.4.12, 2.7.4.13, 2.7.4.9 | - | -
NDPK4: Nucleoside-Diphosphate Kinase (ATP:dTDP) | ATP + dTDP <=> ADP + dTTP | cytosol | 2.7.4.6 | - | -
DURIPP: Deoxyuridine Phosphorylase | Deoxyuridine + phosphate <=> 2-Deoxy-D-ribose 1-phosphate + uracil | cytosol | 2.4.2.1, 2.4.2.2, 2.4.2.3, 2.4.2.4 | ERR2230116.contigs.RAST.CDS.868 | -
IMPD: IMP Dehydrogenase | H2O + IMP + NAD+ => H+ + NADH + Xanthosine 5-phosphate | cytosol | 1.1.1.205 | ERR2230116.contigs.RAST.CDS.1430 or ERR2230116.contigs.RAST.CDS.1521 | -
GMPS2: GMP Synthase | ATP + L-glutamine + H2O + Xanthosine 5-phosphate => AMP + L-glutamate + GMP + 2 H+ + Diphosphate | cytosol | 6.3.5.2 | ERR2230116.contigs.RAST.CDS.2526 | -
GK1: Guanylate Kinase (GMP:ATP) | ATP + GMP <=> ADP + GDP | cytosol | 2.7.4.8 | ERR2230116.contigs.RAST.CDS.180 or ERR2230116.contigs.RAST.CDS.3425 | -
GK2: guanylate kinase (GMPdATP) | dATP + GMP <=> dADP + GDP | cytosol | 2.7.4.8 | ERR2230116.contigs.RAST.CDS.180 or ERR2230116.contigs.RAST.CDS.3425 | -
r0345: ATP:AMP Phosphotransferase Ec:2.7.4.11 | ATP + dAMP(2-) <=> ADP + dADP | cytosol | 2.7.4.11 | ERR2230116.contigs.RAST.CDS.3062 | -
NTD9: 5-Nucleotidase (GMP) | GMP + H2O => Guanosine + phosphate | cytosol | 3.1.3.5 | ERR2230116.contigs.RAST.CDS.2242 | -
GNNUC: Guanosine ribohydrolase | Guanosine + H2O => Guanine + D-ribose | cytosol | 3.2.2.1 | ERR2230116.contigs.RAST.CDS.21 | -
NTD10: 5-Nucleotidase (XMP) | H2O + Xanthosine 5-phosphate => phosphate + xanthosine | cytosol | 3.1.3.5 | ERR2230116.contigs.RAST.CDS.2242 | -
PUNP7: Purine-Nucleoside Phosphorylase (Xanthosine) | phosphate + xanthosine <=> alpha-D-Ribose 1-phosphate + Xanthine | cytosol | 2.4.2.-, 2.4.2.1 | ERR2230116.contigs.RAST.CDS.868 | -
PUNP1: Purine-Nucleoside Phosphorylase (Adenosine) | Adenosine + phosphate <=> Adenine + alpha-D-Ribose 1-phosphate | cytosol | 2.4.2.1 | ERR2230116.contigs.RAST.CDS.868 | -
ADD: adenine deaminase | Adenine + H2O + H+ => Hypoxanthine + Ammonium | cytosol | 3.5.4.2 | ERR2230116.contigs.RAST.CDS.1211 | -
HXAND: hypoxanthine dehydrogenase | H2O + Hypoxanthine + NAD+ => H+ + NADH + Xanthine | cytosol | 1.17.1.4 | ERR2230116.contigs.RAST.CDS.960 | -
XTSNH: Xanthosine hydrolase | H2O + xanthosine => D-ribose + Xanthine | cytosol | 3.2.2.8 | ERR2230116.contigs.RAST.CDS.21 | -
INSH: Inosine hydrolase | H2O + Inosine => Hypoxanthine + D-ribose | cytosol | 3.2.2.8 | ERR2230116.contigs.RAST.CDS.21 | -
NDPK1: Nucleoside-Diphosphate Kinase (ATP:GDP) | ATP + GDP <=> ADP + GTP | cytosol | 2.7.4.6 | - | -
NDPK2: Nucleoside-Diphosphate Kinase (ATP:UDP) | ATP + UDP <=> ADP + UTP | cytosol | 2.7.4.6 | - | -
CTPS1: CTP Synthase (NH3) | ATP + Ammonium + UTP => ADP + CTP + 2 H+ + phosphate | cytosol | 6.3.4.2 | ERR2230116.contigs.RAST.CDS.2768 | -
RNTR3: ribonucleoside-triphosphate reductase (CTP) | CTP + Reduced thioredoxin => dCTP + H2O + Oxidized thioredoxin | cytosol | 1.17.4.2 | ERR2230116.contigs.RAST.CDS.715 or ERR2230116.contigs.RAST.CDS.1427 | -
CYTDK4: UTPcytidine 5-phosphotransferase | Cytidine + UTP => CMP + H+ + UDP | cytosol | 2.7.1.48 | ERR2230116.contigs.RAST.CDS.751 or ERR2230116.contigs.RAST.CDS.2785 | -
RNTR4: ribonucleoside-triphosphate reductase (UTP) | Reduced thioredoxin + UTP => dUTP + H2O + Oxidized thioredoxin | cytosol | 1.17.4.2 | ERR2230116.contigs.RAST.CDS.1427 or ERR2230116.contigs.RAST.CDS.715 | -
NTD6: 5-Nucleotidase (dAMP) | dAMP(2-) + H2O => 2-deoxyadenosine + phosphate | cytosol | 3.1.3.5, 3.1.3.89 | ERR2230116.contigs.RAST.CDS.2242 | -
DADA: Deoxyadenosine Deaminase | 2-deoxyadenosine + H2O + H+ => Deoxyinosine + Ammonium | cytosol | 3.5.4.4 | ERR2230116.contigs.RAST.CDS.1155 | -
NTD7: 5-Nucleotidase (AMP) | AMP + H2O => Adenosine + phosphate | cytosol | 3.1.3.5 | ERR2230116.contigs.RAST.CDS.2242 | -
NTD8: 5-Nucleotidase (dGMP) | dGMP + H2O => Deoxyguanosine + phosphate | cytosol | 3.1.3.5, 3.1.3.89 | ERR2230116.contigs.RAST.CDS.2242 | -
RNTR1: ribonucleoside-triphosphate reductase (ATP) | ATP + Reduced thioredoxin => dATP + H2O + Oxidized thioredoxin | cytosol | 1.17.4.2 | ERR2230116.contigs.RAST.CDS.715 or ERR2230116.contigs.RAST.CDS.1427 | -
RNTR2: ribonucleoside-triphosphate reductase (GTP) | GTP + Reduced thioredoxin => dGTP + H2O + Oxidized thioredoxin | cytosol | 1.17.4.2 | ERR2230116.contigs.RAST.CDS.1427 or ERR2230116.contigs.RAST.CDS.715 | -
NTPTP1: Nucleoside triphosphate tripolyhydrolase | dGTP + H2O => Deoxyguanosine + triphosphate(5-) | cytosol | 3.1.5.1 | ERR2230116.contigs.RAST.CDS.2780 | -
ADK2: adenylate kinase (Inorganic triphosphate) | AMP + triphosphate(5-) <=> ADP + Diphosphate | cytosol | 2.7.4.3 | ERR2230116.contigs.RAST.CDS.3062 | -
SADT: Sulfate Adenylyltransferase | ATP + H+ + sulfate => 5-adenylyl sulfate(2-) + Diphosphate | cytosol | 2.7.7.4 | ERR2230116.contigs.RAST.CDS.380 or ERR2230116.contigs.RAST.CDS.381 | -
TMDK1: Thymidine Kinase (ATP:Thymidine) | ATP + Thymidine => ADP + dTMP + H+ | cytosol | 2.7.1.145, 2.7.1.21 | ERR2230116.contigs.RAST.CDS.1465 | -
UMPK: UMP Kinase | ATP + UMP <=> ADP + UDP | cytosol | 2.7.4.14, 2.7.4.22, 2.7.4.4 | - | -

Genes: ERR2230116.contigs.RAST.CDS.1211, ERR2230116.contigs.RAST.CDS.3062, ERR2230116.contigs.RAST.CDS.3474, ERR2230116.contigs.RAST.CDS.2000, ERR2230116.contigs.RAST.CDS.102, ERR2230116.contigs.RAST.CDS.2768, ERR2230116.contigs.RAST.CDS.751, ERR2230116.contigs.RAST.CDS.2785, ERR2230116.contigs.RAST.CDS.2326, ERR2230116.contigs.RAST.CDS.3304, ERR2230116.contigs.RAST.CDS.2688, ERR2230116.contigs.RAST.CDS.209, ERR2230116.contigs.RAST.CDS.3468, ERR2230116.contigs.RAST.CDS.1385, ERR2230116.contigs.RAST.CDS.90, ERR2230116.contigs.RAST.CDS.1063, ERR2230116.contigs.RAST.CDS.2361, ERR2230116.contigs.RAST.CDS.1155, ERR2230116.contigs.RAST.CDS.180, ERR2230116.contigs.RAST.CDS.3425, ERR2230116.contigs.RAST.CDS.1465, ERR2230116.contigs.RAST.CDS.868, ERR2230116.contigs.RAST.CDS.2526, ERR2230116.contigs.RAST.CDS.21, ERR2230116.contigs.RAST.CDS.960, ERR2230116.contigs.RAST.CDS.1430, ERR2230116.contigs.RAST.CDS.1521, ERR2230116.contigs.RAST.CDS.2242, ERR2230116.contigs.RAST.CDS.2780, ERR2230116.contigs.RAST.CDS.715, ERR2230116.contigs.RAST.CDS.1427, ERR2230116.contigs.RAST.CDS.380, ERR2230116.contigs.RAST.CDS.381, ERR2230116.contigs.RAST.CDS.1503